One subsystem of v4.1.2 (Halion1/dFBA-Y.lipo), a genome-scale metabolic model of Yarrowia lipolytica: 102 reactions and 98 genes.

1. acetyl-CoA synthetase, EC 6.2.1.1
   acetate + ATP + CoA => acetyl-CoA + AMP + diphosphate  (mitochondrion)
   Genes: YALI0F05962g
   Note: Reaction included due to bidirectional BLAST with S. cerevisiae gene, added by getModelFromHomology

2. acetyl-CoA C-acetyltransferase, EC 2.3.1.9
   2 acetyl-CoA => acetoacetyl-CoA + CoA  (mitochondrion)
   Genes: YALI0B08536g or YALI0E11099g

3. citrate synthase, EC 2.3.3.1
   acetyl-CoA + H2O + oxaloacetate => citrate + CoA + H+  (mitochondrion)
   Genes: YALI0E00638g or YALI0E02684g
   Evidence: PMID 9140965
   Note: Reaction included due to orthology and bidirectional BLAST with S. cerevisiae gene, added by getModelFromHomology

4. citrate to cis-aconitate(3-), EC 4.2.1.3
   citrate <=> cis-aconitate + H2O  (mitochondrion)
   Genes: YALI0D09361g or YALI0E14949g
   Evidence: PMID 21623372

5. cis-aconitate(3-) to isocitrate, EC 4.2.1.3
   cis-aconitate + H2O <=> isocitrate  (mitochondrion)
   Genes: YALI0D09361g or YALI0E14949g
   Evidence: PMID 21623372

6. isocitrate dehydrogenase (NAD+), EC 1.1.1.41
   isocitrate + NAD => 2-oxoglutarate + CO2 + NADH  (mitochondrion)
   Genes: YALI0D06303g or (YALI0E05137g and YALI0D06303g) or YALI0E05137g
   Evidence: PMID 1644826

7. L-alanine transaminase, EC 2.6.1.2
   2-oxoglutarate + L-alanine <=> L-glutamate + pyruvate  (mitochondrion)
   Genes: YALI0D06325g
   Note: Reaction included due to orthology and bidirectional BLAST with S. cerevisiae gene, added by getModelFromHomology

8. aspartate transaminase, EC 2.6.1.1
   L-glutamate + oxaloacetate => 2-oxoglutarate + L-aspartate  (mitochondrion)
   Genes: YALI0B02178g or YALI0F29337g
   Evidence: PMID 1482685
   Note: Reaction included due to orthology with S. cerevisiae gene

9. L-erythro-4-hydroxyglutamate:2-oxoglutarate aminotransferase, EC 2.6.1.1
   2-oxoglutarate + erythro-4-hydroxy-L-glutamic acid => L-glutamate + 4-hydroxy-2-oxoglutarate  (mitochondrion)
   Genes: YALI0B02178g or YALI0F29337g
   Note: Reaction included due to orthology with S. cerevisiae gene

10. oxoglutarate dehydrogenase (lipoamide), EC 1.2.4.2, 1.8.1.4, 2.3.1.61
   2-oxoglutarate + H+ + lipoamide => CO2 + S(8)-succinyldihydrolipoamide  (mitochondrion)
   Genes: YALI0E16929g and YALI0D20768g and YALI0E33517g
   Evidence: PMID 10224250
   Note: Reaction included due to bidirectional BLAST with S. cerevisiae gene, added by getModelFromHomology

11. oxoglutarate dehydrogenase (dihydrolipoamide S-succinyltransferase), EC 1.2.4.2, 1.8.1.4, 2.3.1.61
   CoA + S(8)-succinyldihydrolipoamide => dihydrolipoamide + succinyl-CoA  (mitochondrion)
   Genes: YALI0E16929g and YALI0D20768g and YALI0E33517g
   Evidence: PMID 2178788
   Note: Reaction included due to bidirectional BLAST with S. cerevisiae gene, added by getModelFromHomology

12. glycine-cleavage complex (lipoamide), EC 1.2.4.2, 1.4.4.2, 1.8.1.4, 2.1.2.10, 2.3.1.61
   dihydrolipoamide + NAD => H+ + lipoamide + NADH  (mitochondrion)
   Genes: YALI0E00242g and YALI0F02849g and YALI0D20768g and YALI0A09856g
   Note: Reaction included due to orthology and bidirectional BLAST with S. cerevisiae gene, added by getModelFromHomology, manual curated grRules

13. glycine-cleavage complex (lipoamide), EC 1.4.4.2, 1.8.1.4, 2.1.2.10
   H+ + L-glycine + lipoamide => CO2 + S(8)-aminomethyldihydrolipoamide  (mitochondrion)
   Genes: YALI0E00242g and YALI0F02849g and YALI0D20768g and YALI0A09856g
   Note: Reaction included due to orthology and bidirectional BLAST with S. cerevisiae gene, added by getModelFromHomology, manual curated grRules

14. glycine-cleavage system (lipoamide), EC 1.4.4.2, 1.8.1.4, 2.1.2.10
   S(8)-aminomethyldihydrolipoamide + THF => 5,10-methylenetetrahydrofolate + ammonium + dihydrolipoamide  (mitochondrion)
   Genes: YALI0E00242g and YALI0F02849g and YALI0D20768g and YALI0A09856g
   Note: Reaction included due to orthology and bidirectional BLAST with S. cerevisiae gene, added by getModelFromHomology, manual curated grRules

15. glycine hydroxymethyltransferase, EC 2.1.2.1
   L-serine + THF <=> 5,10-methylenetetrahydrofolate + H2O + L-glycine  (mitochondrion)
   Genes: YALI0D22484g or YALI0E16346g
   Evidence: PMID 22672422, 8852837

16. glycine cleavage system, EC 1.4.4.2, 1.8.1.4, 2.1.2.10
   L-glycine + NAD + THF => 5,10-methylenetetrahydrofolate + ammonium + CO2 + NADH  (mitochondrion)
   Genes: YALI0E00242g and YALI0F02849g and YALI0D20768g and YALI0A09856g
   Note: Reaction included due to orthology and bidirectional BLAST with S. cerevisiae gene, added by getModelFromHomology, manual curated grRules

17. glycine-cleavage complex (lipoylprotein), EC 1.4.4.2, 1.8.1.4, 2.1.2.10
   H+ + L-glycine + lipoylprotein => CO2 + S(8)-aminomethyldihydrolipoylprotein  (mitochondrion)
   Genes: YALI0E00242g and YALI0F02849g and YALI0D20768g and YALI0A09856g
   Note: Reaction included due to orthology and bidirectional BLAST with S. cerevisiae gene, added by getModelFromHomology, manual curated grRules

18. glycine-cleavage complex (lipoylprotein), EC 1.4.4.2, 1.8.1.4, 2.1.2.10
   S(8)-aminomethyldihydrolipoylprotein + THF => 5,10-methylenetetrahydrofolate + ammonium + dihydrolipoylprotein  (mitochondrion)
   Genes: YALI0E00242g and YALI0F02849g and YALI0D20768g and YALI0A09856g
   Note: Reaction included due to orthology and bidirectional BLAST with S. cerevisiae gene, added by getModelFromHomology, manual curated grRules

19. glycine-cleavage complex (lipoylprotein), EC 1.4.4.2, 1.8.1.4, 2.1.2.10
   dihydrolipoylprotein + NAD => H+ + lipoylprotein + NADH  (mitochondrion)
   Genes: YALI0E00242g and YALI0F02849g and YALI0D20768g and YALI0A09856g
   Note: Reaction included due to orthology and bidirectional BLAST with S. cerevisiae gene, added by getModelFromHomology, manual curated grRules

20. succinate-CoA ligase (ADP-forming), EC 6.2.1.5
   ADP + phosphate + succinyl-CoA => ATP + CoA + succinate  (mitochondrion)
   Genes: YALI0D04741g and YALI0E24013g
   Evidence: PMID 9874242
   Note: Reaction included due to orthology and bidirectional BLAST with S. cerevisiae gene, added by getModelFromHomology

21. succinate dehydrogenase (ubiquinone-6), EC 1.3.5.1
   succinate + ubiquinone-6 <=> fumarate + ubiquinol-6  (mitochondrion)
   Genes: YALI0A14784g and YALI0D11374g and YALI0E29667g and YALI0D23397g
   Evidence: PMID 9929002
   Note: Reaction included due to orthology and bidirectional BLAST with S. cerevisiae gene, added by getModelFromHomology, manual curated grRules

22. fumarase, EC 4.2.1.2
   fumarate + H2O <=> (S)-malate  (mitochondrion)
   Genes: YALI0C06776g
   Evidence: PMID 9627400
   Note: Reaction included due to orthology and bidirectional BLAST with S. cerevisiae gene, added by getModelFromHomology

23. malate dehydrogenase, EC 1.1.1.37
   (S)-malate + NAD <=> H+ + NADH + oxaloacetate  (mitochondrion)
   Genes: YALI0D16753g or YALI0E14190g
   Evidence: PMID 9175438

24. 2-methylcitrate synthase, EC 2.3.3.1
   H2O + oxaloacetate + propionyl-CoA => 2-methylcitrate + CoA + H+  (mitochondrion)
   Genes: YALI0E00638g or YALI0E02684g
   Evidence: PMID 16332871

25. malic enzyme (NAD), EC 1.1.1.38
   (S)-malate + NAD => CO2 + NADH + pyruvate  (mitochondrion)
   Genes: YALI0E18634g
   Evidence: PMID 9603875, 15491864, 22851014
   Note: Reaction included due to orthology and bidirectional BLAST with S. cerevisiae gene, added by getModelFromHomology

26. pyruvate dehydrogenase, EC 1.2.4.1, 1.8.1.4, 2.3.1.12
   CoA + NAD + pyruvate => acetyl-CoA + CO2 + NADH  (mitochondrion)
   Genes: YALI0E27005g and YALI0F20702g and YALI0D20768g and YALI0B09845g and YALI0D23683g
   Evidence: PMID 8433986
   Note: Reaction included due to orthology and bidirectional BLAST with S. cerevisiae gene, added by getModelFromHomology, manual curated grRules

27. malic enzyme (NADP), EC 1.1.1.38
   (S)-malate + NADP(+) => CO2 + NADPH + pyruvate  (mitochondrion)
   Genes: YALI0E18634g
   Evidence: PMID 9603875, 15491864, 22851014
   Note: Reaction included due to orthology and bidirectional BLAST with S. cerevisiae gene, added by getModelFromHomology

28. isocitrate dehydrogenase, EC 1.1.1.42
   isocitrate + NADP(+) => 2-oxoglutarate + CO2 + NADPH  (mitochondrion)
   Genes: YALI0F04095g
   Evidence: PMID 1989987, 8099357
   Note: Reaction included due to bidirectional BLAST with S. cerevisiae gene, added by getModelFromHomology

29. acetyl-CoA synthetase nuclear, EC 6.2.1.1
   ATP + CoA + acetate => acetyl-CoA + AMP + diphosphate  (nucleus)
   Genes: YALI0F05962g
   Evidence: PMID 16857587
   Note: Reaction included due to bidirectional BLAST with S. cerevisiae gene, added by getModelFromHomology

30. aldehyde dehydrogenase (2-methylbutanol, NAD), EC 1.1.1.-, 1.1.1.1, 1.1.1.284
   2-methylbutanal + H+ + NADH => 2-methylbutanol + NAD  (cytoplasm)
   Genes: YALI0A15147g or YALI0A16379g or YALI0D25630g or YALI0E07766g or YALI0E17787g or YALI0F09603g
   Evidence: PMID 12702265
   Note: Reaction included due to orthology with S. cerevisiae gene, added by getModelFromHomology

31. aldehyde dehydrogenase (2-phenylethanol, NAD), EC 1.1.1.-, 1.1.1.1, 1.1.1.284
   H+ + NADH + phenylacetaldehyde => 2-phenylethanol + NAD  (cytoplasm)
   Genes: YALI0A15147g or YALI0A16379g or YALI0D25630g or YALI0E07766g or YALI0E17787g or YALI0F09603g
   Evidence: PMID 12702265
   Note: Reaction included due to orthology with S. cerevisiae gene, added by getModelFromHomology

32. aldehyde dehydrogenase (isoamyl alcohol, NAD), EC 1.1.1.-, 1.1.1.1, 1.1.1.284
   3-methylbutanal + H+ + NADH => isoamylol + NAD  (cytoplasm)
   Genes: YALI0A15147g or YALI0A16379g or YALI0D25630g or YALI0E07766g or YALI0E17787g or YALI0F09603g
   Evidence: PMID 12702265
   Note: Reaction included due to orthology with S. cerevisiae gene, added by getModelFromHomology

33. aldehyde dehydrogenase (isobutyl alcohol, NAD), EC 1.1.1.-, 1.1.1.1, 1.1.1.284
   H+ + isobutyraldehyde + NADH => isobutanol + NAD  (cytoplasm)
   Genes: YALI0A15147g or YALI0A16379g or YALI0D25630g or YALI0E07766g or YALI0E17787g or YALI0F09603g
   Evidence: PMID 12702265
   Note: Reaction included due to orthology with S. cerevisiae gene, added by getModelFromHomology

34. aldehyde dehydrogenase (tryptophol, NAD), EC 1.1.1.-, 1.1.1.1, 1.1.1.284
   H+ + indol-3-ylacetaldehyde + NADH => NAD + tryptophol  (cytoplasm)
   Genes: YALI0A15147g or YALI0A16379g or YALI0D25630g or YALI0E07766g or YALI0E17787g or YALI0F09603g
   Evidence: PMID 12702265
   Note: Reaction included due to orthology with S. cerevisiae gene, added by getModelFromHomology

35. catalase, EC 1.11.1.6
   2 hydrogen peroxide => 2 H2O + oxygen  (cytoplasm)
   Genes: YALI0E34265g or YALI0E34749g or YALI0F30987g
   Evidence: PMID 3536508

36. catalase, EC 1.11.1.6
   2 hydrogen peroxide => 2 H2O + oxygen  (peroxisome)
   Genes: YALI0E34265g or YALI0E34749g or YALI0F30987g
   Evidence: PMID 9931255

37. citrate to cis-aconitate(3-), cytoplasmic, EC 4.2.1.3
   citrate <=> cis-aconitate + H2O  (cytoplasm)
   Genes: YALI0D09361g or YALI0E14949g
   Evidence: PMID 15975908

38. cis-aconitate(3-) to isocitrate, EC 4.2.1.3
   cis-aconitate + H2O <=> isocitrate  (cytoplasm)
   Genes: YALI0D09361g or YALI0E14949g
   Evidence: PMID 15975908

39. isocitrate dehydrogenase (NADP), EC 1.1.1.42
   isocitrate + NADP(+) => 2-oxoglutarate + CO2 + NADPH  (cytoplasm)
   Genes: YALI0F04095g
   Evidence: PMID 9175438
   Note: Reaction included due to orthology and bidirectional BLAST with S. cerevisiae gene, added by getModelFromHomology

40. aspartate transaminase, EC 2.6.1.1
   2-oxoglutarate + L-aspartate <=> L-glutamate + oxaloacetate  (cytoplasm)
   Genes: YALI0B02178g or YALI0F29337g
   Evidence: PMID 1859361
   Note: Reaction included due to bidirectional BLAST with S. cerevisiae gene, added by getModelFromHomology

41. phosphoserine transaminase, EC 2.6.1.52
   3-phospho-hydroxypyruvate + L-glutamate => 2-oxoglutarate + 3-phospho-serine  (cytoplasm)
   Genes: YALI0F06468g
   Evidence: PMID 8017107
   Note: Reaction included due to orthology and bidirectional BLAST with S. cerevisiae gene, added by getModelFromHomology

42. L-erythro-4-hydroxyglutamate:2-oxoglutarate aminotransferase, EC 2.6.1.1
   2-oxoglutarate + erythro-4-hydroxy-L-glutamic acid => L-glutamate + 4-hydroxy-2-oxoglutarate  (cytoplasm)
   Genes: YALI0B02178g or YALI0F29337g
   Note: Reaction included due to bidirectional BLAST with S. cerevisiae gene, added by getModelFromHomology

43. phosphoserine phosphatase (L-serine), EC 3.1.3.3
   3-phospho-serine + H2O => L-serine + phosphate  (cytoplasm)
   Genes: YALI0B20438g
   Evidence: PMID 1326413
   Note: Reaction included due to orthology and bidirectional BLAST with S. cerevisiae gene, added by getModelFromHomology

44. glycine hydroxymethyltransferase, EC 2.1.2.1
   L-serine + THF <=> 5,10-methylenetetrahydrofolate + H2O + L-glycine  (cytoplasm)
   Genes: YALI0D22484g or YALI0E16346g
   Evidence: PMID 8852837

45. 5,10-methylenetetrahydrofolate reductase (NADPH), EC 1.5.1.20
   5,10-methylenetetrahydrofolate + 2 H+ + NADPH => 5-methyltetrahydrofolate + NADP(+)  (cytoplasm)
   Genes: YALI0B00572g or YALI0B14465g
   Evidence: PMID 21623372
   Note: Reaction included due to orthology and bidirectional BLAST with S. cerevisiae gene, added by getModelFromHomology

46. glucose 6-phosphate dehydrogenase, EC 1.1.1.49
   D-glucose 6-phosphate + NADP(+) => 6-O-phosphono-D-glucono-1,5-lactone + H+ + NADPH  (cytoplasm)
   Genes: YALI0E22649g
   Evidence: PMID 2269430
   Note: Reaction included due to orthology and bidirectional BLAST with S. cerevisiae gene, added by getModelFromHomology

47. 6-phosphogluconolactonase, EC 3.1.1.31
   6-O-phosphono-D-glucono-1,5-lactone + H2O => 6-phospho-D-gluconate + H+  (cytoplasm)
   Genes: YALI0C19085g or YALI0E11671g
   Evidence: PMID 14454532

48. phosphogluconate dehydrogenase, EC 1.1.1.44
   6-phospho-D-gluconate + NADP(+) => CO2 + D-ribulose 5-phosphate + NADPH  (cytoplasm)
   Genes: YALI0B15598g
   Evidence: PMID 24626
   Note: Reaction included due to orthology and bidirectional BLAST with S. cerevisiae gene, added by getModelFromHomology

49. ribose-5-phosphate isomerase, EC 5.3.1.6
   D-ribulose 5-phosphate <=> ribose-5-phosphate  (cytoplasm)
   Genes: YALI0B06941g
   Evidence: PMID 9763699
   Note: Reaction included due to bidirectional BLAST with S. cerevisiae gene, added by getModelFromHomology

50. phosphoribosylpyrophosphate synthetase, EC 2.7.6.1
   ATP + ribose-5-phosphate => AMP + H+ + PRPP  (cytoplasm)
   Genes: (YALI0E32351g and YALI0B00836g) or (YALI0F25047g and YALI0B13552g)
   Evidence: PMID 10212224
   Note: Reaction included due to orthology and bidirectional BLAST with S. cerevisiae gene, added by getModelFromHomology, manual curated grRules

51. transketolase 1, EC 2.2.1.1
   D-xylulose 5-phosphate + ribose-5-phosphate <=> glyceraldehyde 3-phosphate + sedoheptulose 7-phosphate  (cytoplasm)
   Genes: YALI0E06479g
   Evidence: PMID 8268320
   Note: Reaction included due to orthology and bidirectional BLAST with S. cerevisiae gene, added by getModelFromHomology

52. fructose-bisphosphate aldolase, EC 4.1.2.13
   D-fructose 1,6-bisphosphate <=> dihydroxyacetone phosphate + glyceraldehyde 3-phosphate  (cytoplasm)
   Genes: YALI0E26004g
   Evidence: PMID 8435847
   Note: Reaction included due to orthology and bidirectional BLAST with S. cerevisiae gene, added by getModelFromHomology

53. D-fructose 1-phosphate D-glyceraldehyde-3-phosphate-lyase, EC 4.1.2.13
   D-fructose 1-phosphate <=> D-glyceraldehyde + dihydroxyacetone phosphate  (cytoplasm)
   Genes: YALI0E26004g
   Note: Reaction included due to orthology and bidirectional BLAST with S. cerevisiae gene, added by getModelFromHomology

54. sedoheptulose 1,7-bisphosphate D-glyceraldehyde-3-phosphate-lyase, EC 4.1.2.13
   sedoheptulose 1,7-bisphosphate <=> D-erythrose 4-phosphate + dihydroxyacetone phosphate  (cytoplasm)
   Genes: YALI0E26004g
   Note: Reaction included due to orthology and bidirectional BLAST with S. cerevisiae gene, added by getModelFromHomology

55. transaldolase, EC 2.2.1.2
   glyceraldehyde 3-phosphate + sedoheptulose 7-phosphate <=> D-erythrose 4-phosphate + D-fructose 6-phosphate  (cytoplasm)
   Genes: YALI0F15587g
   Evidence: PMID 8300619
   Note: Reaction included due to orthology and bidirectional BLAST with S. cerevisiae gene, added by getModelFromHomology

56. transketolase 2, EC 2.2.1.1
   D-erythrose 4-phosphate + D-xylulose 5-phosphate <=> D-fructose 6-phosphate + glyceraldehyde 3-phosphate  (cytoplasm)
   Genes: YALI0E06479g
   Note: Reaction included due to orthology and bidirectional BLAST with S. cerevisiae gene, added by getModelFromHomology

57. glucose-6-phosphate isomerase, EC 5.3.1.9
   D-glucose 6-phosphate <=> D-fructose 6-phosphate  (cytoplasm)
   Genes: YALI0F07711g
   Evidence: PMID 8435847
   Note: Reaction included due to orthology and bidirectional BLAST with S. cerevisiae gene, added by getModelFromHomology

58. phosphofructokinase, EC 2.7.1.11
   ATP + D-fructose 6-phosphate => ADP + D-fructose 1,6-bisphosphate + H+  (cytoplasm)
   Genes: YALI0D16357g and YALI0D16357g
   Evidence: PMID 3007939
   Note: Reaction included due to bidirectional BLAST with S. cerevisiae gene, added by getModelFromHomology

59. fructose-bisphosphatase, EC 3.1.3.11
   D-fructose 1,6-bisphosphate + H2O => D-fructose 6-phosphate + phosphate  (cytoplasm)
   Genes: YALI0A15972g
   Note: Reaction included due to orthology and bidirectional BLAST with S. cerevisiae gene, added by getModelFromHomology

60. glyceraldehyde-3-phosphate dehydrogenase, EC 1.2.1.12
   glyceraldehyde 3-phosphate + NAD + phosphate <=> 1,3-bisphospho-D-glycerate + H+ + NADH  (cytoplasm)
   Genes: YALI0C06369g
   Evidence: PMID 3905788
   Note: Reaction included due to orthology and bidirectional BLAST with S. cerevisiae gene, added by getModelFromHomology

61. diphosphoglyceromutase, EC 5.4.2.11
   1,3-bisphospho-D-glycerate <=> 2,3-bisphospho-D-glyceric acid + H+  (cytoplasm)
   Genes: YALI0B02728g
   Evidence: PMID 6313356
   Note: Reaction included due to orthology and bidirectional BLAST with S. cerevisiae gene, added by getModelFromHomology

62. phosphoglycerate kinase, EC 2.7.2.3
   1,3-bisphospho-D-glycerate + ADP <=> 3-phosphoglycerate + ATP  (cytoplasm)
   Genes: YALI0D12400g
   Evidence: PMID 6347186
   Note: Reaction included due to bidirectional BLAST with S. cerevisiae gene, added by getModelFromHomology

63. phosphoglycerate dehydrogenase, EC 1.1.1.399, 1.1.1.95
   3-phosphoglycerate + NAD => 3-phospho-hydroxypyruvate + H+ + NADH  (cytoplasm)
   Genes: YALI0F09966g
   Evidence: PMID 12525494
   Note: Reaction included due to orthology and bidirectional BLAST with S. cerevisiae gene, added by getModelFromHomology

64. phosphoglycerate mutase, EC 5.4.2.11
   3-phosphoglycerate <=> 2-phospho-D-glyceric acid  (cytoplasm)
   Genes: YALI0B02728g
   Evidence: PMID 3033435
   Note: Reaction included due to orthology and bidirectional BLAST with S. cerevisiae gene, added by getModelFromHomology

65. enolase, EC 4.2.1.11
   2-phospho-D-glyceric acid <=> H2O + phosphoenolpyruvate  (cytoplasm)
   Genes: YALI0F16819g
   Evidence: PMID 7520111
   Note: Reaction included due to orthology and bidirectional BLAST with S. cerevisiae gene, added by getModelFromHomology

66. pyruvate kinase, EC 2.7.1.40
   ADP + H+ + phosphoenolpyruvate => ATP + pyruvate  (cytoplasm)
   Genes: YALI0F09185g
   Evidence: PMID 6185493
   Note: Reaction included due to orthology and bidirectional BLAST with S. cerevisiae gene, added by getModelFromHomology

67. pyruvate carboxylase, EC 6.4.1.1
   ATP + bicarbonate + pyruvate => ADP + H+ + oxaloacetate + phosphate  (cytoplasm)
   Genes: YALI0C24101g or YALI0E07271g
   Note: Reaction included due to bidirectional BLAST with S. cerevisiae gene, added by getModelFromHomology

68. malate dehydrogenase, cytoplasmic, EC 1.1.1.37
   (S)-malate + NAD <=> H+ + NADH + oxaloacetate  (cytoplasm)
   Genes: YALI0E14190g
   Evidence: PMID 11914276
   Note: Reaction included due to bidirectional BLAST with S. cerevisiae gene, added by getModelFromHomology

69. phosphoenolpyruvate carboxykinase, EC 4.1.1.49
   ATP + oxaloacetate => ADP + CO2 + phosphoenolpyruvate  (cytoplasm)
   Genes: YALI0C16995g
   Note: Reaction included due to orthology and bidirectional BLAST with S. cerevisiae gene, added by getModelFromHomology

70. triose-phosphate isomerase, EC 5.3.1.1
   dihydroxyacetone phosphate <=> glyceraldehyde 3-phosphate  (cytoplasm)
   Genes: YALI0F05214g
   Evidence: PMID 6759603
   Note: Reaction included due to orthology and bidirectional BLAST with S. cerevisiae gene, added by getModelFromHomology

71. phosphofructokinase (s7p), EC 2.7.1.11
   ATP + sedoheptulose 7-phosphate => ADP + H+ + sedoheptulose 1,7-bisphosphate  (cytoplasm)
   Genes: YALI0D16357g and YALI0D16357g
   Note: Reaction included due to bidirectional BLAST with S. cerevisiae gene, added by getModelFromHomology

72. sedoheptulose bisphosphatase, EC 3.1.3.37
   sedoheptulose 1,7-bisphosphate => phosphate + sedoheptulose 7-phosphate  (cytoplasm)
   Genes: YALI0D09229g
   Evidence: PMID 21663798, 22672422
   Note: Reaction included due to orthology and bidirectional BLAST with S. cerevisiae gene, added by getModelFromHomology

73. ribulose 5-phosphate 3-epimerase, EC 5.1.3.1
   D-ribulose 5-phosphate <=> D-xylulose 5-phosphate  (cytoplasm)
   Genes: YALI0C11880g
   Evidence: PMID 9032985
   Note: Reaction included due to orthology and bidirectional BLAST with S. cerevisiae gene, added by getModelFromHomology

74. L-serine deaminase, EC 4.3.1.17, 4.3.1.19
   L-serine => ammonium + pyruvate  (cytoplasm)
   Genes: YALI0E10307g
   Evidence: PMID 2194168
   Note: Reaction included due to bidirectional BLAST with S. cerevisiae gene, added by getModelFromHomology

75. isocitrate lyase, EC 4.1.3.1, 4.1.3.30
   isocitrate => glyoxylate + succinate  (cytoplasm)
   Genes: YALI0C16885g or YALI0F31999g

76. alanine glyoxylate aminotransferase, EC 2.6.1.44
   glyoxylate + L-alanine => L-glycine + pyruvate  (cytoplasm)
   Genes: YALI0E16643g
   Note: Reaction included due to bidirectional BLAST with S. cerevisiae gene, added by getModelFromHomology

77. malate synthase, EC 2.3.3.9
   acetyl-CoA + glyoxylate + H2O => (S)-malate + CoA + H+  (cytoplasm)
   Genes: YALI0D19140g or YALI0E15708g

78. fumarase, cytoplasmic, EC 4.2.1.2
   fumarate + H2O <=> (S)-malate  (cytoplasm)
   Genes: YALI0C06776g
   Evidence: PMID 11585823, 20231875
   Note: Reaction included due to orthology and bidirectional BLAST with S. cerevisiae gene, added by getModelFromHomology

79. cysteine synthase, EC 2.5.1.47, 2.5.1.49
   hydrogen sulfide + O-acetyl-L-serine => acetate + H+ + L-cysteine  (cytoplasm)
   Genes: YALI0D25168g
   Evidence: PMID 21623372, 7765825
   Note: Reaction included due to orthology and bidirectional BLAST with S. cerevisiae gene, added by getModelFromHomology

80. acetyl-CoA synthetase, EC 6.2.1.1
   acetate + ATP + CoA => acetyl-CoA + AMP + diphosphate  (cytoplasm)
   Genes: YALI0F05962g
   Evidence: PMID 8910545
   Note: Reaction included due to bidirectional BLAST with S. cerevisiae gene, added by getModelFromHomology

81. acetyl-CoA C-acetyltransferase, EC 2.3.1.9
   2 acetyl-CoA => acetoacetyl-CoA + CoA  (cytoplasm)
   Genes: YALI0B08536g or YALI0E11099g

82. dihydroxyacetone kinase, EC 2.7.1.28, 2.7.1.29
   ATP + glycerone => ADP + dihydroxyacetone phosphate + H+  (cytoplasm)
   Genes: YALI0E20691g or YALI0F09273g
   Note: Reaction included due to bidirectional BLAST with S. cerevisiae gene, added by getModelFromHomology

83. hexokinase (D-fructose:ATP), EC 2.7.1.1
   ATP + D-fructose => ADP + D-fructose 6-phosphate + H+  (cytoplasm)
   Genes: YALI0B22308g
   Note: Reaction included due to bidirectional BLAST with S. cerevisiae gene, added by getModelFromHomology

84. hexokinase (D-glucose:ATP), EC 2.7.1.1, 2.7.1.2
   ATP + D-glucose => ADP + D-glucose 6-phosphate + H+  (cytoplasm)
   Genes: YALI0B22308g or YALI0E15488g
   Evidence: PMID 6394965
   Note: Reaction included due to bidirectional BLAST with S. cerevisiae gene, added by getModelFromHomology

85. hexokinase (D-mannose:ATP), EC 2.7.1.1
   ATP + D-mannose => ADP + D-mannose 6-phosphate + H+  (cytoplasm)
   Genes: YALI0B22308g
   Note: Reaction included due to bidirectional BLAST with S. cerevisiae gene, added by getModelFromHomology

86. isocitrate dehydrogenase (NADP+), peroxisomal, EC 1.1.1.42
   isocitrate + NADP(+) => 2-oxoglutarate + CO2 + NADPH  (peroxisome)
   Genes: YALI0F04095g
   Evidence: PMID 9175438
   Note: Reaction included due to orthology and bidirectional BLAST with S. cerevisiae gene, added by getModelFromHomology

87. aspartate transaminase, EC 2.6.1.1
   2-oxoglutarate + L-aspartate <=> L-glutamate + oxaloacetate  (peroxisome)
   Genes: YALI0B02178g or YALI0F29337g
   Evidence: PMID 9288922
   Note: Reaction included due to bidirectional BLAST with S. cerevisiae gene, added by getModelFromHomology

88. tyrosine transaminase, EC 2.6.1.1
   3-(4-hydroxyphenyl)pyruvate + L-glutamate => 2-oxoglutarate + L-tyrosine  (peroxisome)
   Genes: YALI0B02178g or YALI0F29337g
   Note: Reaction included due to bidirectional BLAST with S. cerevisiae gene, added by getModelFromHomology

89. L-erythro-4-hydroxyglutamate:2-oxoglutarate aminotransferase, EC 2.6.1.1
   2-oxoglutarate + erythro-4-hydroxy-L-glutamic acid => 4-hydroxy-2-oxoglutarate + L-glutamate  (peroxisome)
   Genes: YALI0B02178g or YALI0F29337g
   Note: Reaction included due to bidirectional BLAST with S. cerevisiae gene, added by getModelFromHomology

90. citrate synthase, peroxisomal, EC 2.3.3.16
   acetyl-CoA + H2O + oxaloacetate => CoA + H+ + citrate  (peroxisome)
   Genes: YALI0E00638g or YALI0E02684g
   Evidence: PMID 10587442
   Note: Reaction included due to bidirectional BLAST with S. cerevisiae gene, added by getModelFromHomology

91. malate dehydrogenase, peroxisomal, EC 1.1.1.37
   (S)-malate + NAD <=> H+ + NADH + oxaloacetate  (peroxisome)
   Genes: YALI0D16753g or YALI0E14190g
   Evidence: PMID 9175438
   Note: Reaction included due to bidirectional BLAST with S. cerevisiae gene, added by getModelFromHomology

92. itaconate-CoA ligase (ADP-forming), EC 6.2.1.5
   ATP + CoA + itaconate <=> ADP + itaconyl-CoA + phosphate  (mitochondrion)
   Genes: YALI0D04741g and YALI0E24013g
   Evidence: PMID 9874242
   Note: Reaction included due to orthology and bidirectional BLAST with S. cerevisiae gene, added by getModelFromHomology

93. L-threonine deaminase, EC 4.3.1.17, 4.3.1.19
   L-threonine => 2-oxobutanoate + ammonium  (cytoplasm)
   Genes: YALI0E10307g
   Evidence: PMID 1628804
   Note: Reaction included due to bidirectional BLAST with S. cerevisiae gene, added by getModelFromHomology

94. L-threonine deaminase, EC 4.3.1.19
   L-threonine => 2-oxobutanoate + ammonium  (mitochondrion)
   Genes: YALI0D02497g
   Evidence: PMID 3289762
   Note: Reaction included due to orthology and bidirectional BLAST with S. cerevisiae gene, added by getModelFromHomology

95. malate synthase, EC 2.3.3.9
   acetyl-CoA + glyoxylate + H2O => (S)-malate + CoA + H+  (peroxisome)
   Genes: YALI0D19140g or YALI0E15708g
   Evidence: PMID 11846793

96. methylisocitrate lyase, EC 4.1.3.30
   (2S,3R)-3-hydroxybutane-1,2,3-tricarboxylic acid => pyruvate + succinate  (mitochondrion)
   Genes: YALI0C16885g or YALI0F31999g
   Evidence: PMID 16332871

97. O-acetylhomoserine (thiol)-lyase, EC 2.5.1.47, 2.5.1.49
   methanethiol + O-acetyl-L-homoserine => acetate + H+ + L-methionine  (cytoplasm)
   Genes: YALI0D25168g
   Evidence: PMID 15042590
   Note: Reaction included due to orthology and bidirectional BLAST with S. cerevisiae gene, added by getModelFromHomology

98. O-acetylhomoserine (thiol)-lyase, EC 2.5.1.47, 2.5.1.49
   hydrogen sulfide + O-acetyl-L-homoserine => acetate + H+ + L-homocysteine  (cytoplasm)
   Genes: YALI0D25168g
   Evidence: PMID 15042590
   Note: Reaction included due to orthology and bidirectional BLAST with S. cerevisiae gene, added by getModelFromHomology

99. tetrahydrofolate aminomethyltransferase, EC 1.4.4.2, 1.8.1.4, 2.1.2.10
   5,10-methenyl-THF + H2O => 5-formyltetrahydrofolic acid + H+  (mitochondrion)
   Genes: YALI0E00242g and YALI0F02849g and YALI0D20768g and YALI0A09856g
   Note: Reaction included due to orthology and bidirectional BLAST with S. cerevisiae gene, added by getModelFromHomology, manual curated grRules

100. formaldehyde dehydrogenase, EC 1.1.1.-, 1.1.1.1, 1.1.1.284
   formaldehyde + glutathione + NAD => H+ + NADH + S-formylglutathione  (cytoplasm)
   Genes: YALI0F09603g
   Note: Reaction included due to orthology and bidirectional BLAST with S. cerevisiae gene, added by getModelFromHomology

101. S-formylglutathione hydralase, EC 3.1.2.12
   H2O + S-formylglutathione <=> formate + glutathione + H+  (cytoplasm)
   Genes: YALI0C20405g
   Note: Reaction included due to orthology and bidirectional BLAST with S. cerevisiae gene, added by getModelFromHomology

102. formate dehydrogenase, EC 1.2.1.2
   formate + NAD => CO2 + NADH  (cytoplasm)
   Genes: YALI0A12353g or YALI0B19976g or YALI0B22506g or YALI0C08074g or YALI0C14344g or YALI0E14256g or YALI0E15840g or YALI0F13937g or YALI0F15983g or YALI0F28765g
   Note: Reaction included due to bidirectional BLAST with S. cerevisiae gene, added by getModelFromHomology

Subsystem: Carbon metabolism